Phenylalanine, tyrosine and tryptophan biosynthesis in an organism or community that the file does not name
Subsystem of SRR9220406.asm1 (Gibbons-Lab/2021_microbiome_course_data), a genome-scale metabolic model of an organism or community that the file does not name. It holds 8 reactions and 8 genes.
The model file names no subsystems; reactions are grouped by the subsystem or pathway that their identifiers have in BiGG, VMH, KEGG or MetaCyc, so a group may be only a fragment of its pathway.

reaction | equation | compartment | EC | gene rule | PMID
Anthranilate synthase 2 | Chorismate + Ammonium -> Anthranilate + H2O + H+ + Pyruvate | cytosol | 4.1.3.27 | k141_21_11 or k141_62_191 or (k141_21_10 and k141_21_11) or (k141_21_11 and k141_62_191) | -
Prephenate transaminase | L-Glutamate + H+ + Prephenate <-> L-Arogenate + 2-Oxoglutarate | cytosol | - | k141_84_48 | -
L-Arogenate hydro-lyase | L-Arogenate -> CO2 + H2O + L-Phenylalanine | cytosol | 4.2.1.51, 4.2.1.91 | k141_156_6 | -
Phenylalanine racemase | L-Phenylalanine <-> D-phenylalanine + 2 H+ | cytosol | - | - | -
Quinate dehydrogenase  pyrroloquinoline quinone | Pyrroloquinoline-quinone + Quinate <-> 3-Dehydroquinate + Reduced pyrroloquinoline-quinone | cytosol | 1.1.5.8, 1.1.99.25 | k141_194_148 | -
Quinate dehydrogenase  NADP | NADP+ + Quinate <-> 3-Dehydroquinate + H+ + NADPH | cytosol | - | k141_173_3 | -
QSDH | Pyrroloquinoline-quinone + Shikimate <-> 3-Dehydroshikimate + Reduced pyrroloquinoline-quinone | cytosol | - | k141_194_148 | -
SKDH_1 | 3-Dehydroshikimate + H+ + NADH -> NAD+ + Shikimate | cytosol | - | k141_139_81 | -

Genes: k141_21_11, k141_62_191, k141_21_10, k141_84_48, k141_156_6, k141_194_148, k141_173_3, k141_139_81